# Degradation of aromatic compounds - Halobacteroides halobius
KEGG pathway hhl01220
Organism: Halobacteroides halobius (Prokaryotes > Bacteria > Clostridia > Halobacteroides)
Derived from the reference map by orthology, which does not show that the pathway is active here.
Only part of this genome's gene assignments is listed here.
Class: Pathway map

Reactions:
2-Hydroxymuconate <=> gamma-Oxalocrotonate (R03966, EC 5.3.2.6). Catalysed by 4-oxalocrotonate tautomerase: Halha_0330.
Acetaldehyde => Acetyl-CoA. Acetaldehyde + CoA + NAD+ <=> Acetyl-CoA + NADH + H+ (R00228, EC 1.2.1.10). Catalysed by acetaldehyde dehydrogenase / alcohol dehydrogenase: Halha_0037, Halha_1027.
2-Hydroxy-5-methyl-cis,cis-muconate <=> 2-Oxo-5-methyl-cis-muconate (R05389, EC 5.3.2.6). Catalysed by 4-oxalocrotonate tautomerase: Halha_0330.
1-Hydroxymethylnaphthalene => 1-Naphthaldehyde. 1-Hydroxymethylnaphthalene + NAD+ <=> 1-Naphthaldehyde + NADH + H+ (R06917, EC 1.1.1.1). Catalysed by acetaldehyde dehydrogenase / alcohol dehydrogenase: Halha_0037, Halha_1027.
(2-Naphthyl)methanol => 2-Naphthaldehyde. (2-Naphthyl)methanol + NAD+ <=> 2-Naphthaldehyde + NADH + H+ (R06927, EC 1.1.1.1). Catalysed by acetaldehyde dehydrogenase / alcohol dehydrogenase: Halha_0037, Halha_1027.
